Pathway: Degradation of aromatic compounds - Curtobacterium flaccumfaciens AGQB46
KEGG pathway cpoi01220
Organism: Curtobacterium flaccumfaciens AGQB46 (Prokaryotes > Bacteria > Actinomycetota > Curtobacterium)
Projected from a reference pathway through KEGG orthologs, so not all of it need apply to this organism.
Only part of this genome's gene assignments is listed here.
Class: Pathway map

[Reactions]
trans-Cinnamate => cis-3-(3-Carboxyethenyl)-3,5-cyclohexadiene-1,2-diol. trans-Cinnamate + Oxygen + NADH + H+ <=> cis-3-(3-Carboxyethenyl)-3,5-cyclohexadiene-1,2-diol + NAD+ (R06783, EC 1.14.12.19). Catalysed by 3-phenylpropionate/trans-cinnamate dioxygenase ferredoxin component: OE229_12060.
2-Carboxy-2,5-dihydro-5-oxofuran-2-acetate => 2-Oxo-2,3-dihydrofuran-5-acetate. 2-Carboxy-2,5-dihydro-5-oxofuran-2-acetate <=> 2-Oxo-2,3-dihydrofuran-5-acetate + CO2 (R03470, EC 4.1.1.44). Catalysed by 4-carboxymuconolactone decarboxylase: OE229_02330.
Phenylpropanoate => cis-3-(Carboxy-ethyl)-3,5-cyclo-hexadiene-1,2-diol. Phenylpropanoate + Oxygen + NADH + H+ <=> cis-3-(Carboxy-ethyl)-3,5-cyclo-hexadiene-1,2-diol + NAD+ (R06782, EC 1.14.12.19). Catalysed by 3-phenylpropionate/trans-cinnamate dioxygenase ferredoxin component: OE229_12060.
